AGORA 1.03 Aeromonas media WS: Pyrimidine catabolism
Organism: Aeromonas media WS
15 reactions and 14 genes.

- cytosine + H2O + H+ → Ammonium + uracil in the cytosol. Cytosine Deaminase (EC 3.5.4.1), encoded by g.239700.CDS.1964.
- phosphate + Uridine ⇌ alpha-D-Ribose 1-phosphate + uracil in the cytosol. Pyrimidine-Nucleoside Phosphorylase (Uracil) (EC 2.4.2.2, 2.4.2.3), encoded by g.239700.CDS.1295.
- dCTP + 2 H2O → dUMP + Ammonium + Diphosphate in the cytosol. dCTP aminohydrolase (dUMP-forming), encoded by g.239700.CDS.2214.
- dUMP + H2O → Deoxyuridine + phosphate in the cytosol. 5-Nucleotidase (dUMP) (EC 3.1.3.5, 3.1.3.89), encoded by (g.239700.CDS.2509 or g.239700.CDS.3326 or g.239700.CDS.4020) or g.239700.CDS.2189.
- 5,6-dihydrouracil + H2O → N-carbamoyl-beta-alaninate + H+ in the cytosol. Dihydropyrimidinase (5, 6-Dihydrouracil) (EC 3.5.2.2), encoded by g.239700.CDS.938 or g.239700.CDS.2170.
- 5,6-dihydrothymine + H2O → 3-Ureidoisobutyrate + H+ in the cytosol. Dihydropyrimidinase (Dihydrothymine) (EC 3.5.2.2), encoded by g.239700.CDS.2170 or g.239700.CDS.938.
- dUTP + H2O → dUMP + H+ + Diphosphate in the cytosol. DUTP Diphosphatase (EC 3.6.1.-, 3.6.1.23, 3.6.1.9), encoded by (g.239700.CDS.1684 or g.239700.CDS.1818) or g.239700.CDS.816.
- 5-Methylcytosine + H2O + H+ → Ammonium + Thymine in the cytosol. 5-Methylcytosine aminohydrolase, encoded by g.239700.CDS.1964.
- phosphate + Thymidine ⇌ 2-Deoxy-D-ribose 1-phosphate + Thymine in the cytosol. Thymidine Phosphorylase (EC 2.4.2.2, 2.4.2.4), encoded by g.239700.CDS.2623.
- H2O + UMP → phosphate + Uridine in the cytosol. 5-Nucleotidase (UMP) (EC 3.1.3.5), encoded by g.239700.CDS.2509 or g.239700.CDS.3326 or g.239700.CDS.4020.
- dCMP + H2O → Deoxycytidine + phosphate in the cytosol. 5-Nucleotidase (dCMP) (EC 3.1.3.5, 3.1.3.89), encoded by g.239700.CDS.4020 or g.239700.CDS.3326 or g.239700.CDS.2509.
- Deoxycytidine + H2O + H+ → Deoxyuridine + Ammonium in the cytosol. Deoxycytidine Deaminase (EC 3.5.4.5), encoded by g.239700.CDS.2214 or g.239700.CDS.4100.
- CMP + H2O → Cytidine + phosphate in the cytosol. 5-Nucleotidase (CMP) (EC 3.1.3.5, 3.1.3.91), encoded by g.239700.CDS.2509 or g.239700.CDS.3326 or g.239700.CDS.4020.
- Cytidine + H2O + H+ → Ammonium + Uridine in the cytosol. Cytidine Deaminase (EC 3.5.4.5), encoded by g.239700.CDS.2214 or g.239700.CDS.4100.
- dTMP + H2O → phosphate + Thymidine in the cytosol. 5-Nucleotidase (dTMP) (EC 3.1.3.35, 3.1.3.5, 3.1.3.89), encoded by g.239700.CDS.2509 or g.239700.CDS.4020 or g.239700.CDS.3326.

Genes: g.239700.CDS.1964, g.239700.CDS.2214, g.239700.CDS.4100, g.239700.CDS.938, g.239700.CDS.2170, g.239700.CDS.1684, g.239700.CDS.1818, g.239700.CDS.816, g.239700.CDS.2509, g.239700.CDS.3326, g.239700.CDS.4020, g.239700.CDS.2189, g.239700.CDS.1295, g.239700.CDS.2623